Cholesterol metabolism in Bacillus cereus F65185
Subsystem of AGORA2 Bacillus cereus F65185, a genome-scale metabolic model of Bacillus cereus F65185, version 2.01. It holds 5 reactions and 7 genes.

1. Dimethylallyltranstransferase (DMATT), EC 2.5.1.1
   Dimethylallyl diphosphate + Isopentenyl diphosphate -> Geranyl diphosphate + Diphosphate  (cytosol)
   Genes: unknown genes and BCERE0025_RS19715
   Rhea 22411; KEGG R01658; MetaNetX MNXR97512

2. Geranyltranstransferase (GRTT), EC 2.5.1.10
   Geranyl diphosphate + Isopentenyl diphosphate -> Farnesyl diphosphate + Diphosphate  (cytosol)
   Genes: unknown genes and BCERE0025_RS19715 and unknown gene) or BCERE0025_RS19715
   Rhea 19364; KEGG R02003; MetaNetX MNXR99634

3. Farnesyltranstransferase (FRTT), EC 2.5.1.29
   Farnesyl diphosphate + Isopentenyl diphosphate -> 2-trans,6-trans,10-trans-geranylgeranyl diphosphate(3-) + Diphosphate  (cytosol)
   Genes: (BCERE0025_RS07260 or WP_000776076.1) or BCERE0025_RS07250
   MetaNetX MNXR55435

4. Farnesyltranstransferase (Trans, Trans, Cis-Geranylgeranyl Diphosphate-Generating) (FT), EC 2.5.1.-
   Farnesyl diphosphate + Isopentenyl diphosphate -> Diphosphate + trans,trans,cis-Geranylgeranyl diphosphate  (cytosol)
   Genes: BCERE0025_RS17990
   MetaNetX MNXR99666

5. Squalene epoxidase (nad[c]) (SQLE)
   H+ + NADH + O2 + squalene -> (S)-2,3-epoxysqualene + H2O + NAD+  (cytosol)
   Genes: WP_001075739.1 or WP_000746503.1
   MetaNetX MNXR4898